One subsystem of SRR9274945.asm1 (Gibbons-Lab/2021_microbiome_course_data), a genome-scale metabolic model of an organism or community that the file does not name: 3 reactions and 3 genes.
The model file names no subsystems; reactions are grouped by the subsystem or pathway that their identifiers have in BiGG, VMH, KEGG or MetaCyc, so a group may be only a fragment of its pathway.

1. Acetolactate synthase (step 2)
   2-(alpha-Hydroxyethyl)thiamine diphosphate + Pyruvate → (S)-2-Acetolactate + Thiamine diphosphate  (cytosol)
   Genes: k141_16_449 or k141_16_450

2. Ketol-acid reductoisomerase
   (S)-2-Aceto-2-hydroxybutanoate → (R)-3-Hydroxy-3-methyl-2-oxopentanoate  (cytosol)
   Genes: k141_10_94

3. Ketol-acid reductoisomerase, (R)-2,3-Dihydroxy-3-methylpentanoate forming
   (R)-3-Hydroxy-3-methyl-2-oxopentanoate + H+ + NADPH → (R)-2,3-Dihydroxy-3-methylpentanoate + NADP+  (cytosol)
   Genes: k141_10_94

Subsystem: Amino acid metabolism: Valine, Leucine and Isoleucine biosynthesis